Thiamine metabolism in Acinetobacter baumannii AB 1766 8
Subsystem of AGORA2 Acinetobacter baumannii AB 1766 8, a genome-scale metabolic model of Acinetobacter baumannii AB 1766 8, version 2.01. It holds 13 reactions and 14 genes.

reaction | equation | compartment | EC | gene rule | PMID
4-amino-5-hydroxymethyl-2-methylpyrimidine synthetase | 5-amino-1-(5-phospho-D-ribosyl)imidazole + Water -> 4-Amino-5-hydroxymethyl-2-methylpyrimidine + glycolaldehyde + 0.5 O2 + hydrogenphosphate | cytosol | - | B747_RS0103140 | -
hydroxymethylpyrimidine kinase (ATP) | 4-Amino-5-hydroxymethyl-2-methylpyrimidine + ATP -> 4-Amino-2-methyl-5-phosphomethylpyrimidine + ADP + proton | cytosol | 2.7.1.49 | B747_RS0109485 | -
phosphomethylpyrimidine kinase | 4-Amino-2-methyl-5-phosphomethylpyrimidine + ATP -> 2-Methyl-4-amino-5-hydroxymethylpyrimidine diphosphate + ADP | cytosol | 2.7.4.7 | 1221251.3.1790_18.peg | -
thiamine-phosphate diphosphorylase | 2-Methyl-4-amino-5-hydroxymethylpyrimidine diphosphate + 4-Methyl-5-(2-phosphoethyl)-thiazole + proton -> Diphosphate + Thiamin monophosphate | cytosol | 2.5.1.3 | B747_RS0114450 | -
thiamine-phosphate kinase | ATP + Thiamin monophosphate -> ADP + Thiamine diphosphate | cytosol | 2.7.4.16 | B747_RS0111250 | -
Thiamine-phosphate diphosphorylase | 2-Methyl-4-amino-5-hydroxymethylpyrimidine diphosphate + 4-Methyl-5-[2-(phosphonooxy)ethyl]-1,3-thiazole-2-carboxylate + 2 proton <-> Carbon dioxide + Diphosphate + Thiamin monophosphate | cytosol | - | 1221251.3.2763_5.peg | -
4-amino-2-methyl-5-phosphomethylpyrimidine synthetase | 5-amino-1-(5-phospho-D-ribosyl)imidazole + Water + Nicotinamide adenine dinucleotide -> 4-Amino-2-methyl-5-phosphomethylpyrimidine + 2 Formate + 3 proton + Nicotinamide adenine dinucleotide - reduced | cytosol | - | - | -
4-amino-2-methyl-5-phosphomethylpyrimidine synthetase | 5-amino-1-(5-phospho-D-ribosyl)imidazole + S-Adenosyl-L-methionine -> 4-Amino-2-methyl-5-phosphomethylpyrimidine + carbon monoxide + 5-Deoxyadenosine + Formate + 2 proton + L-methionine | cytosol | - | 1221251.3.618_16.peg | -
Glycine oxidase | Glycine + O2 -> Hydrogen peroxide + Iminoglycine | cytosol | 1.4.3.19 | 1221251.3.399.peg | -
Thiazole synthase | 1-deoxy-D-xylulose 5-phosphate + Iminoglycine + Thiocarboxy-[ThiS protein] <-> 2-[(2R,5Z)-2-Carboxy-4-methylthiazol-5(2H)-ylidene]ethyl phosphate + 2 Water + proton + [ThiS protein] | cytosol | - | 1221251.3.2552.peg | -
Glycine oxidase | Glycine + Water + O2 -> glyoxylate + Hydrogen peroxide + Ammonium | cytosol | 1.4.3.19, 1.4.3.3 | B747_RS0102015 | -
hydroxyethylthiazole kinase | 4-Methyl-5-(2-hydroxyethyl)-thiazole + ATP -> 4-Methyl-5-(2-phosphoethyl)-thiazole + ADP + proton | cytosol | 2.7.1.50 | B747_RS0102705 | -
thiazole phosphate synthesis | ATP + L-cysteine + 1-deoxy-D-xylulose 5-phosphate + L-tyrosine -> 4-Hydroxy-benzyl alcohol + 4-Methyl-5-(2-phosphoethyl)-thiazole + L-alanine + AMP + Carbon dioxide + Water + proton + Diphosphate | cytosol | - | unknown gene and B747_RS0102975 and B747_RS0113345 and unknown genes and B747_RS0113350 | -

Genes: B747_RS0103140, 1221251.3.618_16.peg, 1221251.3.2552.peg, 1221251.3.399.peg, B747_RS0102015, B747_RS0102705, B747_RS0109485, 1221251.3.1790_18.peg, B747_RS0102975, B747_RS0113345, B747_RS0113350, B747_RS0111250, B747_RS0114450, 1221251.3.2763_5.peg